AGORA2 Staphylococcus aureus M1359: Alanine and aspartate metabolism
Organism: Staphylococcus aureus M1359
8 reactions and 8 genes.

1. L-alanine dehydrogenase, EC 1.4.1.1
   L-alanine + Water + Nicotinamide adenine dinucleotide => proton + Nicotinamide adenine dinucleotide - reduced + Ammonium + Pyruvate  (cytosol)
   Genes: 1158489.3.2229.peg or 1158489.3.2499.peg

2. Alanine Racemase, EC 5.1.1.1
   L-alanine <=> D-alanine  (cytosol)
   Genes: 1158489.3.206.peg

3. D-alanine--D-alanine ligase (EC 6.3.2.4)
   2 D-alanine + ATP => ADP + D-Alanyl-D-alanine + proton + hydrogenphosphate  (cytosol)

4. Argininosuccinate Lyase, EC 4.3.2.1
   N(omega)-(L-Arginino)succinate <=> L-arginine + Fumarate  (cytosol)
   Genes: 1158489.3.1728_26.peg or 1158489.3.60_25.peg

5. Argininosuccinate Synthase, EC 6.3.4.5
   L-aspartate + ATP + L-citrulline => AMP + N(omega)-(L-Arginino)succinate + proton + Diphosphate  (cytosol)
   Genes: 1158489.3.1729_23.peg

6. Asparagine Synthase (Glutamine-Hydrolysing), EC 6.3.5.4
   L-aspartate + ATP + L-glutamine + Water => AMP + L-asparagine + L-glutamate + proton + Diphosphate  (cytosol)

7. L-Asparagine Amidohydrolase / Cyanoamino Acid Metabolism / Nitrogen Metabolism Ec:3.5.1.1 Ec:3.5.1.38
   L-asparagine + Water => L-aspartate + Ammonium  (cytosol)
   Genes: 1158489.3.2267_15.peg

8. Aspartate Transaminase, EC 2.6.1.1
   2-Oxoglutarate + L-aspartate <=> L-glutamate + Oxaloacetate  (cytosol)
   Genes: 1158489.3.89.peg